A KEGG organism pathway
Organism: Nostoc sp. NIES-3756 (Prokaryotes > Bacteria > Cyanobacteriota > Nostoc) (part 5 of 7)
Projected from a reference pathway through KEGG orthologs, so not all of it need apply to this organism.

Further reactions:
  (Z)-But-2-ene-1,2,3-tricarboxylate <=> (2S,3R)-3-Hydroxybutane-1,2,3-tricarboxylate. (2S,3R)-3-Hydroxybutane-1,2,3-tricarboxylate <=> (Z)-But-2-ene-1,2,3-tricarboxylate + H2O (R04425, EC 4.2.1.99). Catalysed by aconitate hydratase 2 / 2-methylisocitrate dehydratase: NOS3756_07570.
  Oxaloacetate <=> L-Aspartate. L-Aspartate + 2-Oxoglutarate <=> Oxaloacetate + L-Glutamate (R00355, EC 2.6.1.1). Catalysed by aspartate aminotransferase: NOS3756_29940.
  Anthraniloyl-CoA <=> 2-Methylquinolin-4-ol. Anthraniloyl-CoA + 2 Malonyl-CoA <=> 2-Methylquinolin-4-ol + 3 CO2 + 3 CoA (R12049, EC 2.3.1.-). Catalysed by acyl carrier protein: NOS3756_15310, dltC (NOS3756_24790).
  Indoleglycerol phosphate <=> Indole. Indoleglycerol phosphate <=> Indole + D-Glyceraldehyde 3-phosphate (R02340, EC 4.2.1.20). Catalysed by tryptophan synthase alpha chain: trpA_1, trpA_2; tryptophan synthase beta chain: trpB_1, trpB_2.
  D-4'-Phosphopantothenate <=> (R)-4'-Phosphopantothenoyl-L-cysteine. CTP + D-4'-Phosphopantothenate + L-Cysteine <=> CMP + Diphosphate + (R)-4'-Phosphopantothenoyl-L-cysteine (R04231, EC 6.3.2.5). Catalysed by phosphopantothenoylcysteine decarboxylase / phosphopantothenate---cysteine ligase: NOS3756_04440.
  (R)-4'-Phosphopantothenoyl-L-cysteine <=> Pantetheine 4'-phosphate. (R)-4'-Phosphopantothenoyl-L-cysteine <=> Pantetheine 4'-phosphate + CO2 (R03269, EC 4.1.1.36). Catalysed by phosphopantothenoylcysteine decarboxylase / phosphopantothenate---cysteine ligase: NOS3756_04440.
  Nitrogen <=> Ammonia. 16 ATP + Nitrogen + 8 Reduced ferredoxin + 8 H+ + 16 H2O <=> 16 Orthophosphate + 16 ADP + 8 Oxidized ferredoxin + 2 Ammonia + Hydrogen (R05185, EC 1.18.6.1). Catalysed by nitrogenase molybdenum-iron protein alpha chain: NOS3756_16840; nitrogenase iron protein NifH: NOS3756_16830, nifH2 (NOS3756_18840); nitrogenase molybdenum-iron protein beta chain: NOS3756_16660.
  Acetate <=> Acetyl phosphate. ATP + Acetate <=> ADP + Acetyl phosphate (R00315, EC 2.7.2.1). Catalysed by acetate kinase: ackA (NOS3756_07040).
  Acetate <=> Acetyl-CoA. ATP + Acetate + CoA <=> AMP + Diphosphate + Acetyl-CoA (R00235, EC 6.2.1.1). Catalysed by acetyl-CoA synthetase: NOS3756_11900.
  5,10-Methylenetetrahydrofolate <=> 5-Methyltetrahydrofolate. 5-Methyltetrahydrofolate + NAD+ <=> 5,10-Methylenetetrahydrofolate + NADH + H+ (R07168, EC 1.5.1.54). Catalysed by methylenetetrahydrofolate reductase (NADH): NOS3756_54330.
  2-Oxo-3-hydroxy-4-phosphobutanoate <=> O-Phospho-4-hydroxy-L-threonine. O-Phospho-4-hydroxy-L-threonine + 2-Oxoglutarate <=> 2-Oxo-3-hydroxy-4-phosphobutanoate + L-Glutamate (R05085, EC 2.6.1.52). Catalysed by phosphoserine aminotransferase: NOS3756_36340.
  3-Amino-2-oxopropyl phosphate <=> Pyridoxine phosphate. 3-Amino-2-oxopropyl phosphate + 1-Deoxy-D-xylulose 5-phosphate <=> Pyridoxine phosphate + Orthophosphate + 2 H2O (R05838, EC 2.6.99.2). Catalysed by pyridoxine 5-phosphate synthase: NOS3756_40340.
  Pyridoxine phosphate <=> Pyridoxal phosphate. Pyridoxine phosphate + Oxygen <=> Hydrogen peroxide + Pyridoxal phosphate (R00278, EC 1.4.3.5). Catalysed by pyridoxamine 5'-phosphate oxidase: NOS3756_14440, NOS3756_44430.
  L-4-Hydroxyphenylglycine + L-Arginine + L-Serine <=> Nocardicin G. 5 ATP + 3 L-4-Hydroxyphenylglycine + L-Arginine + L-Serine + H2O <=> 5 AMP + 5 Diphosphate + Nocardicin G + L-4-Hydroxyphenylglycyl-L-arginine (R10880). Catalysed by MbtH protein: NOS3756_58470.
  2-Dehydro-3-deoxy-6-phospho-D-gluconate <=> D-Glyceraldehyde 3-phosphate + Pyruvate (R05605, EC 4.1.2.14). Catalysed by 2-dehydro-3-deoxyphosphogluconate aldolase / (4S)-4-hydroxy-2-oxoglutarate aldolase: NOS3756_55370.
  Thiamin monophosphate <=> Thiamine. Thiamin monophosphate + H2O <=> Thiamine + Orthophosphate (R02135, EC 3.1.3.100). Catalysed by ribosome biogenesis GTPase / thiamine phosphate phosphatase: NOS3756_50820.
  2-trans,6-trans-Farnesal <=> Farnesoic acid. 2-trans,6-trans-Farnesal + NAD+ + H2O <=> Farnesoic acid + NADH + H+ (R08146, EC 1.2.1.3). Catalysed by aldehyde dehydrogenase (NAD+): NOS3756_31890, NOS3756_42560.
  5-Amino-6-(1-D-ribitylamino)uracil <=> 5-Amino-5-(4-hydroxybenzyl)-6-(D-ribitylimino)-5,6-dihydrouracil. 5-Amino-6-(1-D-ribitylamino)uracil + L-Tyrosine + S-Adenosyl-L-methionine <=> 5-Amino-5-(4-hydroxybenzyl)-6-(D-ribitylimino)-5,6-dihydrouracil + Iminoglycine + L-Methionine + 5'-Deoxyadenosine (R12161, EC 2.5.1.147). Catalysed by 5-amino-6-(D-ribitylamino)uracil---L-tyrosine 4-hydroxyphenyl transferase: NOS3756_00900.
  5-Amino-5-(4-hydroxybenzyl)-6-(D-ribitylimino)-5,6-dihydrouracil <=> 7,8-Didemethyl-8-hydroxy-5-deazariboflavin. 5-Amino-5-(4-hydroxybenzyl)-6-(D-ribitylimino)-5,6-dihydrouracil + S-Adenosyl-L-methionine <=> 7,8-Didemethyl-8-hydroxy-5-deazariboflavin + Ammonia + L-Methionine + 5'-Deoxyadenosine (R12162, EC 4.3.1.32). Catalysed by 7,8-didemethyl-8-hydroxy-5-deazariboflavin synthase: NOS3756_24550.
  7,8-Diaminononanoate <=> Dethiobiotin. ATP + 7,8-Diaminononanoate + CO2 <=> ADP + Orthophosphate + Dethiobiotin (R03182, EC 6.3.3.3). Catalysed by dethiobiotin synthetase: bioD.
  Urate <=> 5-Hydroxyisourate. Urate + NADH + H+ + Oxygen <=> 5-Hydroxyisourate + NAD+ + H2O (R09514, EC 1.14.13.113). Catalysed by FAD-dependent urate hydroxylase: NOS3756_46980.
  (S)-Allantoin <=> Allantoate. (S)-Allantoin + H2O <=> Allantoate (R02425, EC 3.5.2.5). Catalysed by allantoinase: NOS3756_44570.
  Maleic acid <=> Fumarate (R01087, EC 5.2.1.1). Catalysed by maleate isomerase: NOS3756_48200.
  L-Threonine <=> 2-Oxobutanoate. L-Threonine <=> 2-Oxobutanoate + Ammonia (R00996, EC 4.3.1.19). Catalysed by threonine dehydratase: NOS3756_22710.
  7,8-Dihydroneopterin 3'-triphosphate <=> 6-Pyruvoyltetrahydropterin. 7,8-Dihydroneopterin 3'-triphosphate <=> 6-Pyruvoyltetrahydropterin + Triphosphate (R04286, EC 4.2.3.12). Catalysed by 6-pyruvoyltetrahydropterin/6-carboxytetrahydropterin synthase: NOS3756_32170, NOS3756_52780.
  (2R)-O-Phospho-3-sulfolactate <=> (2R)-3-Sulfolactate. (2R)-O-Phospho-3-sulfolactate + H2O <=> (2R)-3-Sulfolactate + Orthophosphate (R05789, EC 3.1.3.71). Catalysed by 2-phosphosulfolactate phosphatase: NOS3756_11180, NOS3756_35750.
  (2R)-3-Sulfolactate <=> 3-Sulfopyruvate. (2R)-3-Sulfolactate + NAD+ <=> 3-Sulfopyruvate + NADH + H+ (R07136, EC 1.1.1.37). Catalysed by malate dehydrogenase: NOS3756_08560.
  L-Aspartate 4-semialdehyde <=> L-2,4-Diaminobutanoate. L-Glutamate + L-Aspartate 4-semialdehyde <=> 2-Oxoglutarate + L-2,4-Diaminobutanoate (R06977, EC 2.6.1.76). Catalysed by diaminobutyrate-2-oxoglutarate transaminase: NOS3756_36280.
  D-glycero-beta-D-manno-Heptose 1,7-bisphosphate <=> D-glycero-beta-D-manno-Heptose 1-phosphate. D-glycero-beta-D-manno-Heptose 1,7-bisphosphate + H2O <=> D-glycero-beta-D-manno-Heptose 1-phosphate + Orthophosphate (R05647, EC 3.1.3.82). Catalysed by D-glycero-D-manno-heptose 1,7-bisphosphate phosphatase: NOS3756_57080.
  3-(4-Hydroxyphenyl)pyruvate <=> Homogentisate. 3-(4-Hydroxyphenyl)pyruvate + Oxygen <=> Homogentisate + CO2 (R02521, EC 1.13.11.27). Catalysed by 4-hydroxyphenylpyruvate dioxygenase: NOS3756_22510.
  Pantothenate <=> D-4'-Phosphopantothenate. ATP + Pantothenate <=> ADP + D-4'-Phosphopantothenate (R03018, EC 2.7.1.33). Catalysed by type III pantothenate kinase: NOS3756_03720.
  Dephospho-CoA <=> CoA. ATP + Dephospho-CoA <=> ADP + CoA (R00130, EC 2.7.1.24). Catalysed by dephospho-CoA kinase: NOS3756_20270.
  L-Serine <=> Pyruvate. L-Serine <=> Pyruvate + Ammonia (R00220, EC 4.3.1.19). Catalysed by threonine dehydratase: NOS3756_22710.
  3-Aminopropanal <=> beta-Alanine. 3-Aminopropanal + NAD+ + H2O <=> beta-Alanine + NADH + H+ (R00904, EC 1.2.1.3). Catalysed by aldehyde dehydrogenase (NAD+): NOS3756_31890, NOS3756_42560.
  D-Glucose 1-phosphate <=> CDP-glucose. CTP + D-Glucose 1-phosphate <=> Diphosphate + CDP-glucose (R00956, EC 2.7.7.33). Catalysed by glucose-1-phosphate cytidylyltransferase: NOS3756_39040.
  L-Histidine <=> Hercynine. L-Histidine + 3 S-Adenosyl-L-methionine + H+ <=> Hercynine + 3 S-Adenosyl-L-homocysteine (R01169, EC 2.1.1.44). Catalysed by L-histidine Nalpha-methyltransferase: NOS3756_18750.
  Decaprenol phosphate + UDP-N-acetyl-D-glucosamine <=> GlcNAc-pyrophosphoryldecaprenol. UDP-N-acetyl-D-glucosamine + Decaprenol phosphate <=> UMP + GlcNAc-pyrophosphoryldecaprenol (R12075, EC 2.7.8.35). Catalysed by UDP-GlcNAc:undecaprenyl-phosphate/decaprenyl-phosphate GlcNAc-1-phosphate transferase: NOS3756_50460, NOS3756_54960.
  1D-myo-Inositol 3-phosphate <=> myo-Inositol. 1D-myo-Inositol 3-phosphate + H2O <=> myo-Inositol + Orthophosphate (R01187, EC 3.1.3.25). Catalysed by myo-inositol-1(or 4)-monophosphatase: NOS3756_13470, NOS3756_30960.
  N4-Acetylaminobutanal <=> 4-Acetamidobutanoate. N4-Acetylaminobutanal + NAD+ + H2O <=> 4-Acetamidobutanoate + NADH + H+ (R05050, EC 1.2.1.3). Catalysed by aldehyde dehydrogenase (NAD+): NOS3756_31890, NOS3756_42560.
  2,5-Dioxopentanoate <=> 2-Oxoglutarate. 2,5-Dioxopentanoate + NADP+ + H2O <=> 2-Oxoglutarate + NADPH + H+ (R00264, EC 1.2.1.3). Catalysed by aldehyde dehydrogenase (NAD+): NOS3756_31890, NOS3756_42560.
  (S)-1-Pyrroline-5-carboxylate <=> L-Proline. L-Proline + NAD+ <=> (S)-1-Pyrroline-5-carboxylate + NADH + H+ (R01248, EC 1.5.1.2). Catalysed by pyrroline-5-carboxylate reductase: NOS3756_24870, NOS3756_40610.
  D-glycero-alpha-D-manno-Heptose 1,7-bisphosphate <=> D-glycero-alpha-D-manno-Heptose 1-phosphate. D-glycero-alpha-D-manno-Heptose 1,7-bisphosphate + H2O <=> D-glycero-alpha-D-manno-Heptose 1-phosphate + Orthophosphate (R09771, EC 3.1.3.83). Catalysed by D-glycero-D-manno-heptose 1,7-bisphosphate phosphatase: NOS3756_57080.
  beta-Carotene <=> Echinenone. beta-Carotene + 2 Reduced acceptor + 2 Oxygen <=> Echinenone + 2 Acceptor + 3 H2O (R05345, EC 1.14.99.63). Catalysed by beta-carotene/zeaxanthin 4-ketolase: NOS3756_22680.
  Echinenone <=> Canthaxanthin. Echinenone + 2 Reduced acceptor + 2 Oxygen <=> Canthaxanthin + 2 Acceptor + 3 H2O (R07563, EC 1.14.99.63). Catalysed by beta-carotene/zeaxanthin 4-ketolase: NOS3756_22680.
  1,6-Anhydro-N-acetyl-beta-muramate <=> N-Acetylmuramic acid 6-phosphate. ATP + 1,6-Anhydro-N-acetyl-beta-muramate + H2O <=> ADP + N-Acetylmuramic acid 6-phosphate (R12755, EC 2.7.1.170). Catalysed by anhydro-N-acetylmuramic acid kinase: anmK (NOS3756_29320).
  L-Arogenate <=> L-Tyrosine. L-Arogenate + NADP+ <=> L-Tyrosine + CO2 + NADPH + H+ (R00733, EC 1.3.1.78). Catalysed by arogenate dehydrogenase (NADP+): NOS3756_17370.
  Phosphatidate <=> CDP-diacylglycerol. CTP + Phosphatidate <=> Diphosphate + CDP-diacylglycerol (R01799, EC 2.7.7.41). Catalysed by phosphatidate cytidylyltransferase: NOS3756_25970.
  L-Arogenate <=> L-Phenylalanine. L-Arogenate <=> L-Phenylalanine + H2O + CO2 (R00691, EC 4.2.1.51). Catalysed by prephenate dehydratase: NOS3756_08690.
  gamma-L-Glutamyl-L-cysteine <=> Glutathione. ATP + gamma-L-Glutamyl-L-cysteine + Glycine <=> ADP + Orthophosphate + Glutathione (R00497, EC 6.3.2.3). Catalysed by glutathione synthase: NOS3756_24500.
  Starch <=> D-Glucose 1-phosphate. Starch + Orthophosphate <=> Amylose + D-Glucose 1-phosphate (R02111, EC 2.4.1.1). Catalysed by glycogen phosphorylase: NOS3756_13100, NOS3756_52350; 4-alpha-glucanotransferase: NOS3756_26010.
  2-Methyl-6-solanyl-1,4-benzoquinol <=> Plastoquinol-9. S-Adenosyl-L-methionine + 2-Methyl-6-solanyl-1,4-benzoquinol <=> S-Adenosyl-L-homocysteine + Plastoquinol-9 (R10709, EC 2.1.1.295). Catalysed by MPBQ/MSBQ methyltransferase: NOS3756_36660.
  UDP-N-acetyl-alpha-D-glucosamine <=> UDP-N-acetyl-D-mannosamine (R00420, EC 5.1.3.14). Catalysed by UDP-N-acetylglucosamine 2-epimerase (non-hydrolysing): NOS3756_11500.
  Hexadecanoic acid <=> Palmitoyl-CoA. ATP + Hexadecanoic acid + CoA <=> AMP + Palmitoyl-CoA + Diphosphate (R01280, EC 6.2.1.3). Catalysed by long-chain-fatty-acid---CoA ligase: NOS3756_03090, NOS3756_24780.
  Ubiquinone + NADH + H+ => Ubiquinol + NAD+. Ubiquinone + NADH + H+ + 4 H+ <=> Ubiquinol + NAD+ + 4 H+ (R11945, EC 7.1.1.2). Catalysed by NAD(P)H-quinone oxidoreductase subunit 1: NOS3756_34640; NAD(P)H-quinone oxidoreductase subunit 2: NOS3756_18190; NAD(P)H-quinone oxidoreductase subunit 3: NOS3756_07470; NAD(P)H-quinone oxidoreductase subunit 4: ndhD_1 (NOS3756_03510), ndhD_2 (NOS3756_11520), ndhD_3 (NOS3756_15340), NOS3756_28580, NOS3756_52400; NAD(P)H-quinone oxidoreductase subunit 4L: NOS3756_34670; NAD(P)H-quinone oxidoreductase subunit 5: ndhF_1 (NOS3756_03500), NOS3756_11540, ndhF_2 (NOS3756_52410); NAD(P)H-quinone oxidoreductase subunit 6: NOS3756_34660; NAD(P)H-quinone oxidoreductase subunit H: ndhH (NOS3756_00280); NAD(P)H-quinone oxidoreductase subunit I: NOS3756_34650; NAD(P)H-quinone oxidoreductase subunit J: ndhJ (NOS3756_07450); NAD(P)H-quinone oxidoreductase subunit K: NOS3756_07460, ndhK (NOS3756_19620); NAD(P)H-quinone oxidoreductase subunit L: ictA (NOS3756_10580); NAD(P)H-quinone oxidoreductase subunit M: NOS3756_31240; NAD(P)H-quinone oxidoreductase subunit N: NOS3756_12630; bidirectional [NiFe] hydrogenase diaphorase subunit: NOS3756_41930; bidirectional [NiFe] hydrogenase diaphorase subunit: hoxF (NOS3756_41940); bidirectional [NiFe] hydrogenase diaphorase subunit: hoxU (NOS3756_41960).
  D-Ribose 5-phosphate <=> 5-Phospho-alpha-D-ribose 1-diphosphate. ATP + D-Ribose 5-phosphate <=> AMP + 5-Phospho-alpha-D-ribose 1-diphosphate (R01049, EC 2.7.6.1). Catalysed by ribose-phosphate pyrophosphokinase: NOS3756_06950.
  Plastoquinol + Oxidized plastocyanin => Plastoquinone + Reduced plastocyanin. Plastoquinol + 2 Oxidized plastocyanin + 2 H+ <=> Plastoquinone + 2 Reduced plastocyanin + 4 H+ (R03817, EC 7.1.1.6). Catalysed by cytochrome b6-f complex iron-sulfur subunit: petC (NOS3756_02300), NOS3756_09390.
  Plastoquinone + H2O => Plastoquinol + Oxygen. 2 H2O + 2 Plastoquinone + 4 hn <=> Oxygen + 2 Plastoquinol (R09503, EC 1.10.3.9). Catalysed by photosystem II P680 reaction center D1 protein: NOS3756_02690, psbAIII_1 (NOS3756_24560), psbAIII_2 (NOS3756_25530), psbAIII_3 (NOS3756_48190), NOS3756_49370; photosystem II P680 reaction center D2 protein: NOS3756_11990, NOS3756_32240.
  Reduced plastocyanin + Oxidized ferredoxin => Oxidized plastocyanin + Reduced ferredoxin. Reduced plastocyanin + Oxidized ferredoxin + hn <=> Oxidized plastocyanin + Reduced ferredoxin (R09542, EC 1.97.1.12). Catalysed by photosystem I P700 chlorophyll a apoprotein A1: psaA (NOS3756_09260); photosystem I P700 chlorophyll a apoprotein A2: NOS3756_09250; photosystem I iron-sulfur center: NOS3756_55450.
  2-Oxoadipate <=> Glutaryl-CoA. 2-Oxoadipate + CoA + NAD+ <=> Glutaryl-CoA + CO2 + NADH + H+ (R01933, EC 1.2.1.-). Catalysed by dihydrolipoyl dehydrogenase: NOS3756_35470.
  Cadaverine <=> N-Hydroxycadaverine. Cadaverine + FADH2 + Oxygen <=> N-Hydroxycadaverine + FAD + H2O (R13598, EC 1.14.13.-). Catalysed by putrescine/cadaverine/1,3-diaminopropane N-hydroxylase: NOS3756_36240.
  Malonyl-[acyl-carrier protein] + Hexadecanoyl-[acp] <=> 3-Oxostearoyl-[acp]. Hexadecanoyl-[acp] + Malonyl-[acyl-carrier protein] <=> 3-Oxostearoyl-[acp] + Acyl-carrier protein + CO2 (R07762, EC 2.3.1.179). Catalysed by 3-oxoacyl-[acyl-carrier-protein] synthase II: NOS3756_11960, NOS3756_15320.
  3-Oxostearoyl-[acp] <=> (3R)-3-Hydroxyoctadecanoyl-[acyl-carrier protein]. 3-Oxostearoyl-[acp] + NADPH + H+ <=> (3R)-3-Hydroxyoctadecanoyl-[acyl-carrier protein] + NADP+ (R07763, EC 1.1.1.100). Catalysed by 3-oxoacyl-[acyl-carrier protein] reductase: NOS3756_01030, fabG.
  (3R)-3-Hydroxyoctadecanoyl-[acyl-carrier protein] <=> (2E)-Octadecenoyl-[acp]. (3R)-3-Hydroxyoctadecanoyl-[acyl-carrier protein] <=> (2E)-Octadecenoyl-[acp] + H2O (R07764, EC 2.3.1.-, 4.2.1.-). Catalysed by 3-hydroxyacyl-[acyl-carrier-protein] dehydratase: fabZ.
  (2E)-Octadecenoyl-[acp] <=> Octadecanoyl-[acyl-carrier protein]. (2E)-Octadecenoyl-[acp] + NADH + H+ <=> Octadecanoyl-[acyl-carrier protein] + NAD+ (R07765, EC 1.3.1.9). Catalysed by enoyl-[acyl-carrier protein] reductase I: NOS3756_03420.
  Octanoic acid <=> [Lipoyl-carrier protein E2]-N6-octanoyl-L-lysine. ATP + Octanoic acid + Lipoyl-carrier protein E2 <=> [Lipoyl-carrier protein E2]-N6-octanoyl-L-lysine + AMP + Diphosphate (R12429, EC 6.3.1.20). Catalysed by lipoate---protein ligase: NOS3756_24670.
  Retinol <=> Retinal. Retinol + NAD+ <=> Retinal + NADH + H+ (R02124, EC 1.1.1.1). Catalysed by S-(hydroxymethyl)glutathione dehydrogenase / alcohol dehydrogenase: NOS3756_13040.
  Zeaxanthin <=> Adonixanthin. Zeaxanthin + 2 Reduced acceptor + 2 Oxygen <=> Adonixanthin + 2 Acceptor + 3 H2O (R07571, EC 1.14.99.64). Catalysed by beta-carotene/zeaxanthin 4-ketolase: NOS3756_22680.
  Adonixanthin <=> Astaxanthin. Adonixanthin + 2 Reduced acceptor + 2 Oxygen <=> Astaxanthin + 2 Acceptor + 3 H2O (R07573, EC 1.14.99.64). Catalysed by beta-carotene/zeaxanthin 4-ketolase: NOS3756_22680.
  beta-Carotene <=> Echinenone (R12179). Catalysed by beta-carotene ketolase (CrtO type): NOS3756_41630.
  Echinenone <=> Canthaxanthin (R12180). Catalysed by beta-carotene ketolase (CrtO type): NOS3756_41630.
  CoA <=> Acyl-carrier protein. CoA + Apo-[acyl-carrier protein] <=> Adenosine 3',5'-bisphosphate + Acyl-carrier protein (R01625, EC 2.7.8.-). Catalysed by 4'-phosphopantetheinyl transferase: NOS3756_15830.
  3-Oxopropanoate <=> beta-Alanine. beta-Alanine + 2-Oxoglutarate <=> 3-Oxopropanoate + L-Glutamate (R00908, EC 2.6.1.19). Catalysed by 4-aminobutyrate aminotransferase: NOS3756_09770.
  2,5-Dichloro-4-oxohex-2-enedioate <=> 2,5-Dichloro-carboxymethylenebut-2-en-4-olide. 2,5-Dichloro-carboxymethylenebut-2-en-4-olide + H2O <=> 2,5-Dichloro-4-oxohex-2-enedioate (R06835, EC 3.1.1.45). Catalysed by carboxymethylenebutenolidase: NOS3756_13640, NOS3756_20140, NOS3756_25610, NOS3756_37290.
  Fumarate <=> L-Aspartate. L-Aspartate <=> Fumarate + Ammonia (R00490, EC 4.3.1.1). Catalysed by aspartate ammonia-lyase: aspA (NOS3756_44010).
  L-Glutamate <=> L-Glutamine. L-Glutamine + H2O <=> L-Glutamate + Ammonia (R00256, EC 3.5.1.2, 6.3.5.5). Catalysed by glutaminase: NOS3756_04140, NOS3756_09280; carbamoyl-phosphate synthase large subunit: carB; carbamoyl-phosphate synthase small subunit: NOS3756_17490; phosphoribosylformylglycinamidine synthase subunit PurQ / glutaminase: NOS3756_34350.
  L-Glutamate <=> D-Glutamate (R00260, EC 5.1.1.3). Catalysed by glutamate racemase: NOS3756_52890.
  L-Glutamate <=> (S)-1-Pyrroline-5-carboxylate. (S)-1-Pyrroline-5-carboxylate + NAD+ + 2 H2O <=> L-Glutamate + NADH + H+ (R00707, EC 1.2.1.88). Catalysed by RHH-type transcriptional regulator, proline utilization regulon repressor / proline dehydrogenase / delta 1-pyrroline-5-carboxylate dehydrogenase: NOS3756_52660.
  2-Oxoglutarate <=> L-Glutamate. L-Glutamate + NAD+ + H2O <=> 2-Oxoglutarate + Ammonia + NADH + H+ (R00243, EC 1.4.1.3). Catalysed by glutamate dehydrogenase (NAD(P)+): NOS3756_11910.
  (4R)-4-Hydroxy-2-oxoglutarate <=> L-erythro-4-Hydroxyglutamate. L-erythro-4-Hydroxyglutamate + 2-Oxoglutarate <=> (4R)-4-Hydroxy-2-oxoglutarate + L-Glutamate (R05052, EC 2.6.1.1). Catalysed by aspartate aminotransferase: NOS3756_29940.
  L-erythro-4-Hydroxyglutamate <=> L-1-Pyrroline-3-hydroxy-5-carboxylate. L-1-Pyrroline-3-hydroxy-5-carboxylate + NAD+ + 2 H2O <=> L-erythro-4-Hydroxyglutamate + NADH + H+ (R04444, EC 1.2.1.88). Catalysed by RHH-type transcriptional regulator, proline utilization regulon repressor / proline dehydrogenase / delta 1-pyrroline-5-carboxylate dehydrogenase: NOS3756_52660.
  L-erythro-4-Hydroxyglutamate <=> L-1-Pyrroline-3-hydroxy-5-carboxylate. L-1-Pyrroline-3-hydroxy-5-carboxylate + NADP+ + 2 H2O <=> L-erythro-4-Hydroxyglutamate + NADPH + H+ (R04445, EC 1.2.1.88). Catalysed by RHH-type transcriptional regulator, proline utilization regulon repressor / proline dehydrogenase / delta 1-pyrroline-5-carboxylate dehydrogenase: NOS3756_52660.
  L-erythro-4-Hydroxyglutamate <=> L-4-Hydroxyglutamate semialdehyde. L-erythro-4-Hydroxyglutamate + NADH + H+ <=> L-4-Hydroxyglutamate semialdehyde + NAD+ + H2O (R05051, EC 1.2.1.88). Catalysed by RHH-type transcriptional regulator, proline utilization regulon repressor / proline dehydrogenase / delta 1-pyrroline-5-carboxylate dehydrogenase: NOS3756_52660.
  Glyoxylate <=> Glycolate. Glycolate + Acceptor <=> Glyoxylate + Reduced acceptor (R00476, EC 1.1.99.14). Catalysed by glycolate dehydrogenase FAD-linked subunit: NOS3756_04940; glycolate dehydrogenase FAD-binding subunit: NOS3756_50220; glycolate dehydrogenase iron-sulfur subunit: NOS3756_50230.
  L-Serine + Glyoxylate <=> Glycine + Hydroxypyruvate. L-Serine + Pyruvate <=> Hydroxypyruvate + L-Alanine (R00585, EC 2.6.1.51). Catalysed by alanine-glyoxylate transaminase / serine-glyoxylate transaminase / serine-pyruvate transaminase: NOS3756_39730.
  Glycine <=> L-Threonine. L-Threonine <=> Glycine + Acetaldehyde (R00751, EC 4.1.2.48). Catalysed by threonine aldolase: NOS3756_37470.
  Ammonia <=> Hydroxylamine. Ammonia + NAD+ + H2O <=> Hydroxylamine + NADH + H+ (R00143, EC 1.7.99.1). Catalysed by hydroxylamine reductase: NOS3756_40170.
  L-Aspartate <=> N-Acetyl-L-aspartate. N-Acetyl-L-aspartate + H2O <=> Acetate + L-Aspartate (R00488, EC 3.5.1.15). Catalysed by aspartoacylase: NOS3756_30720.
  Acetate <=> Acetyl adenylate. ATP + Acetate <=> Diphosphate + Acetyl adenylate (R00316, EC 6.2.1.1). Catalysed by acetyl-CoA synthetase: NOS3756_11900.
  Acetyl adenylate <=> Acetyl-CoA. Acetyl adenylate + CoA <=> AMP + Acetyl-CoA (R00236, EC 6.2.1.1). Catalysed by acetyl-CoA synthetase: NOS3756_11900.
  Acetaldehyde <=> Acetate. Acetaldehyde + NAD+ + H2O <=> Acetate + NADH + H+ (R00710, EC 1.2.1.3). Catalysed by aldehyde dehydrogenase (NAD+): NOS3756_31890, NOS3756_42560.
  Acetyl phosphate <=> Acetate. Acetyl phosphate + H2O <=> Acetate + Orthophosphate (R00317, EC 3.6.1.7). Catalysed by acylphosphatase: NOS3756_14240.
  L-Cysteate <=> 3-Sulfopyruvate. L-Cysteate + 2-Oxoglutarate <=> 3-Sulfopyruvate + L-Glutamate (R02433, EC 2.6.1.1). Catalysed by aspartate aminotransferase: NOS3756_29940.
  D-Alanine <=> D-Alanyl-D-alanine. ATP + 2 D-Alanine <=> ADP + Orthophosphate + D-Alanyl-D-alanine (R01150, EC 6.3.2.4). Catalysed by D-alanine-D-alanine ligase: ddl (NOS3756_14410).
  Pyruvate <=> Mercaptopyruvate. Mercaptopyruvate + Thioredoxin <=> Hydrogen sulfide + Pyruvate + Thioredoxin disulfide (R03105, EC 2.8.1.2). Catalysed by thiosulfate/3-mercaptopyruvate sulfurtransferase: NOS3756_30660, NOS3756_44870.
  3-Sulfinylpyruvate <=> 3-Sulfino-L-alanine. 3-Sulfino-L-alanine + 2-Oxoglutarate <=> 3-Sulfinylpyruvate + L-Glutamate (R02619, EC 2.6.1.1). Catalysed by aspartate aminotransferase: NOS3756_29940.
  L-Cysteine + [Enzyme]-cysteine <=> [Enzyme]-S-sulfanylcysteine. [Enzyme]-cysteine + L-Cysteine <=> [Enzyme]-S-sulfanylcysteine + L-Alanine (R07460, EC 2.8.1.7). Catalysed by cysteine desulfurase: nifS (NOS3756_16810), NOS3756_33400, NOS3756_54470.
  Mercaptopyruvate <=> L-Cysteine. L-Cysteine + 2-Oxoglutarate <=> Mercaptopyruvate + Glutamate (R00896, EC 2.6.1.1). Catalysed by aspartate aminotransferase: NOS3756_29940.
  Phosphoenolpyruvate <=> Pyruvate. Nucleoside triphosphate + Pyruvate <=> NDP + Phosphoenolpyruvate (R02320, EC 2.7.1.40). Catalysed by pyruvate kinase: NOS3756_07080, NOS3756_19300.
  Oxaloacetate <=> L-Aspartate. L-Aspartate + H2O + Oxygen <=> Oxaloacetate + Ammonia + Hydrogen peroxide (R00357, EC 1.4.3.16). Catalysed by L-aspartate oxidase: NOS3756_47970.
  2-Oxoglutarate <=> Succinyl-CoA. 2-Oxoglutarate + CoA + NAD+ <=> Succinyl-CoA + CO2 + NADH + H+ (R08549, EC 1.2.1.105). Catalysed by dihydrolipoyl dehydrogenase: NOS3756_35470.
  D-Glutamate <=> D-Glutamine. D-Glutamine + H2O <=> D-Glutamate + Ammonia (R01579, EC 3.5.1.2). Catalysed by glutaminase: NOS3756_04140, NOS3756_09280; phosphoribosylformylglycinamidine synthase subunit PurQ / glutaminase: NOS3756_34350.
  trans,trans-Farnesyl diphosphate <=> Squalene. 2 trans,trans-Farnesyl diphosphate + NADPH + H+ <=> Squalene + 2 Diphosphate + NADP+ (R06223, EC 2.5.1.21). Catalysed by farnesyl-diphosphate farnesyltransferase: NOS3756_49790.
  (S)-3-Hydroxyisobutyrate <=> (S)-Methylmalonate semialdehyde. (S)-3-Hydroxyisobutyrate + NAD+ <=> (S)-Methylmalonate semialdehyde + NADH + H+ (R05066, EC 1.1.1.31). Catalysed by 3-hydroxyisobutyrate dehydrogenase: NOS3756_13190.
  (S)-Methylmalonate semialdehyde <=> Methylmalonate. (S)-Methylmalonate semialdehyde + NAD+ + H2O <=> Methylmalonate + NADH + H+ (R03869, EC 1.2.1.3). Catalysed by aldehyde dehydrogenase (NAD+): NOS3756_31890, NOS3756_42560.
  Phenylpyruvate <=> 2-Hydroxyphenylacetate. Phenylpyruvate + Oxygen <=> 2-Hydroxyphenylacetate + CO2 (R01372, EC 1.13.11.27). Catalysed by 4-hydroxyphenylpyruvate dioxygenase: NOS3756_22510.
  Phenylpyruvate <=> 2-Hydroxy-3-phenylpropenoate (R01378, EC 5.3.2.1). Catalysed by phenylpyruvate tautomerase: NOS3756_15090.
  2-Phenylacetamide <=> Phenylacetic acid. 2-Phenylacetamide + H2O <=> Phenylacetic acid + Ammonia (R02540, EC 3.5.1.4). Catalysed by amidase: NOS3756_48450.
  3-(4-Hydroxyphenyl)pyruvate <=> 2-Hydroxy-3-(4-hydroxyphenyl)propenoate (R03342, EC 5.3.2.1). Catalysed by phenylpyruvate tautomerase: NOS3756_15090.
  (S)-4-Hydroxymandelate <=> 4-Hydroxyphenylglyoxylate. (S)-4-Hydroxymandelate + Oxygen <=> 4-Hydroxyphenylglyoxylate + Hydrogen peroxide (R06633, EC 1.1.3.46). Catalysed by 4-hydroxymandelate oxidase: NOS3756_46730.
  Itaconate <=> Itaconyl-CoA. ATP + Itaconate + CoA <=> ADP + Orthophosphate + Itaconyl-CoA (R02404, EC 6.2.1.5). Catalysed by succinyl-CoA synthetase alpha subunit: NOS3756_30710; succinyl-CoA synthetase beta subunit: NOS3756_30700.
  D-Fructose 6-phosphate <=> D-Fructose 1,6-bisphosphate. Diphosphate + D-Fructose 6-phosphate <=> Orthophosphate + D-Fructose 1,6-bisphosphate (R00764, EC 2.7.1.90). Catalysed by ATP-dependent phosphofructokinase / diphosphate-dependent phosphofructokinase: pfkA.
  D-Ribulose 5-phosphate <=> D-Ribulose. ATP + D-Ribulose <=> ADP + D-Ribulose 5-phosphate (R01526, EC 2.7.1.47). Catalysed by D-ribulokinase: NOS3756_09730.
  GTP <=> Guanosine 3'-diphosphate 5'-triphosphate. ATP + GTP <=> AMP + Guanosine 3'-diphosphate 5'-triphosphate (R00429, EC 2.7.6.5). Catalysed by GTP diphosphokinase / guanosine-3',5'-bis(diphosphate) 3'-diphosphatase: NOS3756_02000.
  Guanosine 3'-diphosphate 5'-triphosphate <=> Guanosine 3',5'-bis(diphosphate). Guanosine 3'-diphosphate 5'-triphosphate + H2O <=> Guanosine 3',5'-bis(diphosphate) + Orthophosphate (R03409, EC 3.6.1.11, 3.6.1.40). Catalysed by exopolyphosphatase / guanosine-5'-triphosphate,3'-diphosphate pyrophosphatase: NOS3756_19660.
  Guanosine 3',5'-bis(diphosphate) <=> GDP. Guanosine 3',5'-bis(diphosphate) + H2O <=> GDP + Diphosphate (R00336, EC 3.1.7.2). Catalysed by GTP diphosphokinase / guanosine-3',5'-bis(diphosphate) 3'-diphosphatase: NOS3756_02000; guanosine-3',5'-bis(diphosphate) 3'-pyrophosphohydrolase: NOS3756_22250.
  GDP <=> GTP. GTP + Pyruvate <=> GDP + Phosphoenolpyruvate (R00430, EC 2.7.1.40). Catalysed by pyruvate kinase: NOS3756_07080, NOS3756_19300.
  GTP <=> 3',5'-Cyclic GMP. GTP <=> 3',5'-Cyclic GMP + Diphosphate (R00434, EC 4.6.1.1). Catalysed by adenylate cyclase: cyaB1 (NOS3756_03180), NOS3756_04760, NOS3756_46380, NOS3756_47060, NOS3756_59130.
  Xanthosine 5'-phosphate <=> Xanthosine. Xanthosine 5'-phosphate + H2O <=> Xanthosine + Orthophosphate (R02719, EC 3.1.3.5). Catalysed by 5'/3'-nucleotidase: surE, NOS3756_48500.
  GTP <=> dGTP. dGTP + Thioredoxin disulfide + H2O <=> GTP + Thioredoxin (R02020, EC 1.17.4.2). Catalysed by ribonucleotide reductase, class II: NOS3756_14430.
  dGTP <=> dGMP. dGTP + H2O <=> dGMP + Diphosphate (R01855, EC 3.6.1.-). Catalysed by XTP/dITP diphosphohydrolase: NOS3756_19460.
  dGTP <=> Deoxyguanosine. dGTP + H2O <=> Deoxyguanosine + Triphosphate (R01856, EC 3.1.5.1). Catalysed by dGTPase: NOS3756_56060.
  Deoxyguanosine <=> dGMP. dGMP + H2O <=> Deoxyguanosine + Orthophosphate (R01968, EC 3.1.3.5). Catalysed by 5'/3'-nucleotidase: surE, NOS3756_48500.
  Tetrahydrofolate <=> 10-Formyltetrahydrofolate. 10-Formyltetrahydrofolate + H2O <=> Formate + Tetrahydrofolate (R00944, EC 3.5.1.10). Catalysed by formyltetrahydrofolate deformylase: NOS3756_17340.
  Folinic acid <=> 5,10-Methenyltetrahydrofolate. ATP + Folinic acid + H+ <=> ADP + Orthophosphate + 5,10-Methenyltetrahydrofolate (R02301, EC 6.3.3.2). Catalysed by 5-formyltetrahydrofolate cyclo-ligase: NOS3756_10780.
  Tetrahydrofolate <=> 10-Formyltetrahydrofolate. L-Methionyl-tRNA + 10-Formyltetrahydrofolate <=> Tetrahydrofolate + N-Formylmethionyl-tRNA (R03940, EC 2.1.2.9). Catalysed by methionyl-tRNA formyltransferase: NOS3756_55430.
  Tetrahydrofolate <=> 5,10-Methenyltetrahydrofolate. 5'-Phosphoribosylglycinamide + 5,10-Methenyltetrahydrofolate + H2O <=> 5'-Phosphoribosyl-N-formylglycinamide + Tetrahydrofolate (R04326, EC 2.1.2.2). Catalysed by phosphoribosylglycinamide formyltransferase 1: NOS3756_07630.
  Methanethiol <=> Hydrogen sulfide. Methanethiol + Oxygen + H2O <=> Hydrogen sulfide + Formaldehyde + Hydrogen peroxide (R01851, EC 1.8.3.4). Catalysed by methanethiol oxidase: NOS3756_34240.
  Thiosulfate <=> Sulfite. Thiosulfate + Cyanide ion <=> Sulfite + Thiocyanate (R01931, EC 2.8.1.1). Catalysed by thiosulfate/3-mercaptopyruvate sulfurtransferase: NOS3756_30660, NOS3756_44870; thiosulfate sulfurtransferase: NOS3756_41370.

This pathway is Metabolic pathways - Nostoc sp. NIES-3756.
KEGG pathway non01100
